Cardiolipin Biosynthesis CL(16:0/17:0/18:0/22:0) (SMP0223806)

Organism: Homo sapiens
Category: Metabolite Pathway / Metabolic

Summary:
Cardiolipin (CL) is an important component of the inner mitochondrial membrane where it constitutes about 20% of the total lipid composition. It is essential for the optimal function of numerous enzymes that are involved in mitochondrial energy metabolism (Wikipedia). Cardiolipin biosynthesis occurs mainly in the mitochondria, but there also exists an alternative synthesis route for CDP-diacylglycerol that takes place in the endoplasmic reticulum. This second route may supplement this pathway. All membrane-localized enzymes are coloured dark green in the image. First, dihydroxyacetone phosphate (or glycerone phosphate) from glycolysis is used by the cytosolic enzyme glycerol-3-phosphate dehydrogenase [NAD(+)] to synthesize sn-glycerol 3-phosphate. Second, the mitochondrial outer membrane enzyme glycerol-3-phosphate acyltransferase esterifies an acyl-group to the sn-1 position of sn-glycerol 3-phosphate to form 1-acyl-sn-glycerol 3-phosphate (lysophosphatidic acid or LPA). Third, the enzyme 1-acyl-sn-glycerol-3-phosphate acyltransferase converts LPA into phosphatidic acid (PA or 1,2-diacyl-sn-glycerol 3-phosphate) by esterifying an acyl-group to the sn-2 position of the glycerol backbone. PA is then transferred to the inner mitochondrial membrane to continue cardiolipin synthesis. Fourth, magnesium-dependent phosphatidate cytidylyltransferase catalyzes the conversion of PA into CDP-diacylglycerol. Fifth, CDP-diacylglycerol--glycerol-3-phosphate 3-phosphatidyltransferase synthesizes phosphatidylglycerophosphate (PGP). Sixth, phosphatidylglycerophosphatase and protein-tyrosine phosphatase dephosphorylates PGP to form phosphatidylglycerol (PG). Last, cardiolipin synthase catalyzes the synthesis of cardiolipin by transferring a phosphatidyl group from a second CDP-diacylglycerol to PG. It requires a divalent metal cation cofactor.

Reactions among these elements:
1. Dihydroxyacetone phosphate + NADH => Glycerol 3-phosphate + NAD; catalysed by Glycerol-3-phosphate dehydrogenase [NAD(+)], cytoplasmic (GPD1)

Proteins:
Glycerol-3-phosphate dehydrogenase [NAD(+)], cytoplasmic (GPD1, P21695); 1-Acyl-sn-glycerol-3-phosphate acyltransferase epsilon (AGPAT5, Q9NUQ2); Phosphatidate cytidylyltransferase 2 (CDS2, O95674); CDP-diacylglycerol--glycerol-3-phosphate 3-phosphatidyltransferase, mitochondrial (PGS1, Q32NB8); Phosphatidylglycerophosphatase and protein-tyrosine phosphatase 1 (PTPMT1, Q8WUK0); Cardiolipin synthase (CRLS1, Q9UJA2); Glycerol-3-phosphate acyltransferase

Genes in the diagram:
GPAM

Metabolites:
CDP-DG(18:0/22:0); Coenzyme A; Cytidine monophosphate; Cytidine triphosphate; Dihydroxyacetone phosphate; Glycerol 3-phosphate; Heptadecanoyl-CoA; Hydrogen Ion; LysoPA(16:0/0:0); NAD; NADH; PG(16:0/16:0); PGP(16:0/17:0); Phosphate; Pyrophosphate; Water

References:
PMID 16678169, PMID 21173190, PMID 22409430, PMID 16460752, PMID 24549054, PMID 7772607, PMID 14702039, PMID 17974005